A KEGG organism pathway
Organism: Azospirillum humicireducens (Prokaryotes > Bacteria > Alphaproteobacteria > Azospirillum)
The steps and any description are KEGG's general ones. This genome's genes are matched to them by orthology.

Reaction sequence 1:
1. IMP => Xanthosine 5'-phosphate. IMP + NAD+ + H2O <=> Xanthosine 5'-phosphate + NADH + H+ (R01130, EC 1.1.1.205). Catalysed by IMP dehydrogenase: A6A40_08330.
2. Xanthosine 5'-phosphate => GMP. ATP + Xanthosine 5'-phosphate + Ammonia <=> AMP + Diphosphate + GMP (R01230, EC 6.3.5.2). Catalysed by GMP synthase (glutamine-hydrolysing): A6A40_06465. Alternatively: ATP + Xanthosine 5'-phosphate + L-Glutamine + H2O <=> AMP + Diphosphate + GMP + L-Glutamate (R01231, EC 6.3.5.2). Catalysed by GMP synthase (glutamine-hydrolysing): A6A40_06465.
3. GMP <=> GDP. ATP + GMP <=> ADP + GDP (R00332, EC 2.7.4.8). Catalysed by guanylate kinase: A6A40_04495.
4. GDP <=> GTP. ATP + GDP <=> ADP + GTP (R00330, EC 2.7.4.6). Catalysed by nucleoside-diphosphate kinase: A6A40_04170.

Reaction sequence 2:
1. UMP <=> UDP. ATP + UMP <=> ADP + UDP (R00158, EC 2.7.4.22). Catalysed by uridylate kinase: A6A40_04535.
2. UDP <=> UTP. ATP + UDP <=> ADP + UTP (R00156, EC 2.7.4.6). Catalysed by nucleoside-diphosphate kinase: A6A40_04170.
3. UTP => CTP. ATP + UTP + Ammonia <=> ADP + Orthophosphate + CTP (R00571, EC 6.3.4.2). Catalysed by CTP synthase: A6A40_05740. Alternatively: ATP + UTP + L-Glutamine + H2O <=> ADP + Orthophosphate + CTP + L-Glutamate (R00573, EC 6.3.4.2). Catalysed by CTP synthase: A6A40_05740.
4. CTP <=> CDP. ATP + CDP <=> ADP + CTP (R00570, EC 2.7.4.6). Catalysed by nucleoside-diphosphate kinase: A6A40_04170.

Reaction sequence 3 (genes listed for only part of it):
1. AMP => IMP. Reaction R00181. No gene is listed for this step.
2. IMP => Inosine. IMP + H2O <=> Inosine + Orthophosphate (R01126, EC 3.1.3.5). Catalysed by 5'/3'-nucleotidase: A6A40_04950; 5'-nucleotidase / UDP-sugar diphosphatase: A6A40_29310.
3. From the substrate of step 1: AMP => Adenosine. AMP + H2O <=> Adenosine + Orthophosphate (R00183, EC 3.1.3.5). Catalysed by 5'/3'-nucleotidase: A6A40_04950; 5'-nucleotidase / UDP-sugar diphosphatase: A6A40_29310.
4. Adenosine => Inosine. Adenosine + H2O <=> Inosine + Ammonia (R01560, EC 3.5.4.4). Catalysed by purine-nucleoside/S-methyl-5'-thioadenosine phosphorylase / adenosine deaminase: pgeF (A6A40_08970).
5. Inosine <=> Hypoxanthine. Inosine + Orthophosphate <=> Hypoxanthine + alpha-D-Ribose 1-phosphate (R01863, EC 2.4.2.1). Catalysed by purine-nucleoside phosphorylase: A6A40_20800; purine-nucleoside/S-methyl-5'-thioadenosine phosphorylase / adenosine deaminase: pgeF.
6. Hypoxanthine => Xanthine. Hypoxanthine + NAD+ + H2O <=> Xanthine + NADH + H+ (R01768, EC 1.17.1.4). Catalysed by xanthine dehydrogenase YagR molybdenum-binding subunit: A6A40_16365; xanthine dehydrogenase YagS FAD-binding subunit: A6A40_16360; xanthine dehydrogenase small subunit: xdhA (A6A40_28395); xanthine dehydrogenase large subunit: xdhB (A6A40_28400); xanthine dehydrogenase YagT iron-sulfur-binding subunit: A6A40_16355.
7. Xanthine => Urate. Xanthine + NAD+ + H2O <=> Urate + NADH + H+ (R02103, EC 1.17.1.4). Catalysed by xanthine dehydrogenase YagR molybdenum-binding subunit: A6A40_16365; xanthine dehydrogenase YagS FAD-binding subunit: A6A40_16360; xanthine dehydrogenase small subunit: xdhA; xanthine dehydrogenase large subunit: xdhB; xanthine dehydrogenase YagT iron-sulfur-binding subunit: A6A40_16355.

Reaction sequence 4:
1. IMP => N6-(1,2-Dicarboxyethyl)-AMP. GTP + IMP + L-Aspartate <=> GDP + Orthophosphate + N6-(1,2-Dicarboxyethyl)-AMP (R01135, EC 6.3.4.4). Catalysed by adenylosuccinate synthase: A6A40_30105.
2. N6-(1,2-Dicarboxyethyl)-AMP => AMP. N6-(1,2-Dicarboxyethyl)-AMP <=> Fumarate + AMP (R01083, EC 4.3.2.2). Catalysed by adenylosuccinate lyase: A6A40_02275.
3. AMP <=> ADP. ATP + AMP <=> 2 ADP (R00127, EC 2.7.4.3). Catalysed by adenylate kinase: A6A40_01950.
4. ADP <=> ATP. ATP + NDP <=> ADP + Nucleoside triphosphate (R00331, EC 2.7.4.6). Catalysed by nucleoside-diphosphate kinase: A6A40_04170.

Reaction sequence 5:
1. GMP => Guanosine. GMP + H2O <=> Guanosine + Orthophosphate (R01227, EC 3.1.3.5). Catalysed by 5'/3'-nucleotidase: A6A40_04950; 5'-nucleotidase / UDP-sugar diphosphatase: A6A40_29310.
2. Guanosine <=> Guanine. Guanosine + Orthophosphate <=> Guanine + alpha-D-Ribose 1-phosphate (R02147, EC 2.4.2.1). Catalysed by purine-nucleoside phosphorylase: A6A40_20800; purine-nucleoside/S-methyl-5'-thioadenosine phosphorylase / adenosine deaminase: pgeF.
3. Guanine => Xanthine. Guanine + H2O <=> Xanthine + Ammonia (R01676, EC 3.5.4.3). Catalysed by guanine deaminase: guaD (A6A40_27185).
4. Xanthine => Urate. Reaction R02103 (A6A40_16365, A6A40_16360, xdhA, xdhB, A6A40_16355), as in step 7 of reaction sequence 3.

Reaction sequence 6:
1. ADP => dADP. dADP + Thioredoxin disulfide + H2O <=> Thioredoxin + ADP (R02017, EC 1.17.4.1). Catalysed by ribonucleoside-diphosphate reductase alpha chain: A6A40_00695.
2. dADP <=> dATP. ATP + dADP <=> ADP + dATP (R01137, EC 2.7.4.6). Catalysed by nucleoside-diphosphate kinase: A6A40_04170.
3. New starting compound: GDP => dGDP. dGDP + Thioredoxin disulfide + H2O <=> GDP + Thioredoxin (R02019, EC 1.17.4.1). Catalysed by ribonucleoside-diphosphate reductase alpha chain: A6A40_00695.
4. dGDP <=> dGTP. ATP + dGDP <=> ADP + dGTP (R01857, EC 2.7.4.6). Catalysed by nucleoside-diphosphate kinase: A6A40_04170.
5. New starting compound: CDP => dCDP. dCDP + Thioredoxin disulfide + H2O <=> Thioredoxin + CDP (R02024, EC 1.17.4.1). Catalysed by ribonucleoside-diphosphate reductase alpha chain: A6A40_00695.
6. dCDP <=> dCTP. ATP + dCDP <=> ADP + dCTP (R02326, EC 2.7.4.6). Catalysed by nucleoside-diphosphate kinase: A6A40_04170.
7. New starting compound: UDP <=> dUDP. dUDP + Thioredoxin disulfide + H2O <=> Thioredoxin + UDP (R02018, EC 1.17.4.1). Catalysed by ribonucleoside-diphosphate reductase alpha chain: A6A40_00695.
8. dUDP <=> dUTP. ATP + dUDP <=> ADP + dUTP (R02331, EC 2.7.4.6). Catalysed by nucleoside-diphosphate kinase: A6A40_04170.

Reaction sequence 7:
1. UDP <=> dUDP. Reaction R02018 (A6A40_00695), as in step 7 of reaction sequence 6.
2. dUDP <=> dUTP. Reaction R02331 (A6A40_04170), as in step 8 of reaction sequence 6.
3. dUTP => dUMP. dUTP + H2O <=> dUMP + Diphosphate (R02100, EC 3.6.1.23). Catalysed by dUTP diphosphatase: A6A40_11745.
4. dUMP => dTMP. 5,10-Methylenetetrahydrofolate + dUMP + NADPH + H+ <=> Tetrahydrofolate + dTMP + NADP+ (R06613, EC 2.1.1.148). Catalysed by thymidylate synthase (FAD): A6A40_07740.
5. dTMP => dTDP. ATP + dTMP <=> ADP + dTDP (R02094, EC 2.7.4.9). Catalysed by dTMP kinase: A6A40_07275.
6. dTDP <=> dTTP. ATP + dTDP <=> ADP + dTTP (R02093, EC 2.7.4.6). Catalysed by nucleoside-diphosphate kinase: A6A40_04170.

Further reactions:
AMP => Adenine. AMP + H2O <=> Adenine + D-Ribose 5-phosphate (R00182, EC 3.2.2.4). Catalysed by AMP nucleosidase: A6A40_02945.
Adenine <=> AMP. AMP + Diphosphate <=> Adenine + 5-Phospho-alpha-D-ribose 1-diphosphate (R00190, EC 2.4.2.7). Catalysed by adenine phosphoribosyltransferase: A6A40_13800.
Adenine => Hypoxanthine. Adenine + H2O <=> Hypoxanthine + Ammonia (R01244, EC 3.5.4.2). Catalysed by adenine deaminase: ade (A6A40_13755).
GMP => IMP. IMP + Ammonia + NADP+ <=> GMP + NADPH + H+ (R01134, EC 1.7.1.7). Catalysed by GMP reductase: A6A40_13480.
dGTP => Deoxyguanosine. dGTP + H2O <=> Deoxyguanosine + Triphosphate (R01856, EC 3.1.5.1). Catalysed by dGTPase: A6A40_18070.
dGMP => Deoxyguanosine. dGMP + H2O <=> Deoxyguanosine + Orthophosphate (R01968, EC 3.1.3.5, 3.1.3.89). Catalysed by 5'/3'-nucleotidase: A6A40_04950; 5'-nucleotidase: A6A40_16420; 5'-nucleotidase / UDP-sugar diphosphatase: A6A40_29310.
Deoxyguanosine <=> Guanine. Deoxyguanosine + Orthophosphate <=> Guanine + 2-Deoxy-D-ribose 1-phosphate (R01969, EC 2.4.2.1). Catalysed by purine-nucleoside phosphorylase: A6A40_20800.
Guanine => GMP. GMP + Diphosphate <=> Guanine + 5-Phospho-alpha-D-ribose 1-diphosphate (R01229, EC 2.4.2.22). Catalysed by xanthine phosphoribosyltransferase: A6A40_14565.
dGMP <=> dGDP. ATP + dGMP <=> ADP + dGDP (R02090, EC 2.7.4.8). Catalysed by guanylate kinase: A6A40_04495.
Cytosine => Uracil. Cytosine + H2O <=> Uracil + Ammonia (R00974, EC 3.5.4.1). Catalysed by cytosine/creatinine deaminase: A6A40_21335.
Uracil => UMP. UMP + Diphosphate <=> Uracil + 5-Phospho-alpha-D-ribose 1-diphosphate (R00966, EC 2.4.2.9). Catalysed by uracil phosphoribosyltransferase: A6A40_10810.
UMP => Uridine. UMP + H2O <=> Uridine + Orthophosphate (R00963, EC 3.1.3.5). Catalysed by 5'/3'-nucleotidase: A6A40_04950; 5'-nucleotidase / UDP-sugar diphosphatase: A6A40_29310.
CMP => Cytidine. CMP + H2O <=> Cytidine + Orthophosphate (R00511, EC 3.1.3.5). Catalysed by 5'/3'-nucleotidase: A6A40_04950; 5'-nucleotidase / UDP-sugar diphosphatase: A6A40_29310.
CMP <=> CDP. ATP + CMP <=> ADP + CDP (R00512, EC 2.7.4.25). Catalysed by CMP/dCMP kinase: A6A40_00680.
Cytidine => Uridine. Cytidine + H2O <=> Uridine + Ammonia (R01878, EC 3.5.4.5). Catalysed by cytidine deaminase: cdd (A6A40_20795).
dUMP => dUDP. ATP + dUMP <=> ADP + dUDP (R02098, EC 2.7.4.9). Catalysed by dTMP kinase: A6A40_07275.
dUMP => Deoxyuridine. dUMP + H2O <=> Deoxyuridine + Orthophosphate (R02102, EC 3.1.3.5, 3.1.3.89). Catalysed by 5'/3'-nucleotidase: A6A40_04950; 5'-nucleotidase: A6A40_16420; 5'-nucleotidase / UDP-sugar diphosphatase: A6A40_29310.
dCMP => Deoxycytidine. dCMP + H2O <=> Deoxycytidine + Orthophosphate (R01664, EC 3.1.3.5, 3.1.3.89). Catalysed by 5'/3'-nucleotidase: A6A40_04950; 5'-nucleotidase: A6A40_16420; 5'-nucleotidase / UDP-sugar diphosphatase: A6A40_29310.
dCMP <=> dCDP. ATP + dCMP <=> ADP + dCDP (R01665, EC 2.7.4.25). Catalysed by CMP/dCMP kinase: A6A40_00680.
Deoxycytidine => Deoxyuridine. Deoxycytidine + H2O <=> Deoxyuridine + Ammonia (R02485, EC 3.5.4.5). Catalysed by cytidine deaminase: cdd.
dCTP => dUTP. dCTP + H2O <=> dUTP + Ammonia (R02325, EC 3.5.4.13). Catalysed by dCTP deaminase: A6A40_08845.
dTMP => Thymidine. dTMP + H2O <=> Thymidine + Orthophosphate (R01569, EC 3.1.3.5, 3.1.3.89). Catalysed by 5'/3'-nucleotidase: A6A40_04950; 5'-nucleotidase: A6A40_16420; 5'-nucleotidase / UDP-sugar diphosphatase: A6A40_29310.
Thymidine <=> Thymine. Thymidine + Orthophosphate <=> Thymine + 2-Deoxy-D-ribose 1-phosphate (R01570, EC 2.4.2.4). Catalysed by thymidine phosphorylase: deoA (A6A40_20810), A6A40_26325.
dTTP => dTMP. dTTP + H2O <=> dTMP + Diphosphate (R11323, EC 3.6.1.9, 3.6.1.-). Catalysed by nucleoside triphosphate diphosphatase: A6A40_29005; nucleoside triphosphate pyrophosphatase: A6A40_12165, maf (A6A40_25020).
Adenosine <=> Adenine. Adenosine + Orthophosphate <=> Adenine + alpha-D-Ribose 1-phosphate (R01561, EC 2.4.2.1). Catalysed by purine-nucleoside phosphorylase: A6A40_20800; purine-nucleoside/S-methyl-5'-thioadenosine phosphorylase / adenosine deaminase: pgeF.
Xanthine => Xanthosine 5'-phosphate. Xanthosine 5'-phosphate + Diphosphate <=> Xanthine + 5-Phospho-alpha-D-ribose 1-diphosphate (R02142, EC 2.4.2.22). Catalysed by xanthine phosphoribosyltransferase: A6A40_14565.
Xanthosine 5'-phosphate => Xanthosine. Xanthosine 5'-phosphate + H2O <=> Xanthosine + Orthophosphate (R02719, EC 3.1.3.5). Catalysed by 5'/3'-nucleotidase: A6A40_04950; 5'-nucleotidase / UDP-sugar diphosphatase: A6A40_29310.
Xanthosine <=> Xanthine. Xanthosine + Orthophosphate <=> Xanthine + alpha-D-Ribose 1-phosphate (R02297, EC 2.4.2.1). Catalysed by purine-nucleoside phosphorylase: A6A40_20800.
ATP => AMP. ATP + H2O <=> AMP + Diphosphate (R00087, EC 3.6.1.9). Catalysed by nucleoside triphosphate diphosphatase: A6A40_29005.
GTP => GMP. GTP + H2O <=> GMP + Diphosphate (R00426, EC 3.6.1.9). Catalysed by nucleoside triphosphate diphosphatase: A6A40_29005.
UTP => UMP. UTP + H2O <=> UMP + Diphosphate (R00662, EC 3.6.1.9, 3.6.1.-). Catalysed by nucleoside triphosphate diphosphatase: A6A40_29005; nucleoside triphosphate pyrophosphatase: A6A40_12165, maf.
CTP => CMP. CTP + H2O <=> CMP + Diphosphate (R00515, EC 3.6.1.9, 3.6.1.-). Catalysed by nucleoside triphosphate diphosphatase: A6A40_29005; nucleoside triphosphate pyrophosphatase: A6A40_12165, maf.
XTP => Xanthosine 5'-phosphate. XTP + H2O <=> Xanthosine 5'-phosphate + Diphosphate (R02720, EC 3.6.1.66). Catalysed by XTP/dITP diphosphohydrolase: rdgB (A6A40_12085).
dIDP <=> dITP. ATP + dIDP <=> ADP + dITP (R03530, EC 2.7.4.6). Catalysed by nucleoside-diphosphate kinase: A6A40_04170.
dITP => 2'-Deoxyinosine 5'-phosphate. dITP + H2O <=> 2'-Deoxyinosine 5'-phosphate + Diphosphate (R03531, EC 3.6.1.66). Catalysed by XTP/dITP diphosphohydrolase: rdgB.
2'-Deoxyinosine 5'-phosphate => Deoxyinosine. 2'-Deoxyinosine 5'-phosphate + H2O <=> Deoxyinosine + Orthophosphate (R12958, EC 3.1.3.5, 3.1.3.89). Catalysed by 5'/3'-nucleotidase: A6A40_04950; 5'-nucleotidase: A6A40_16420; 5'-nucleotidase / UDP-sugar diphosphatase: A6A40_29310.
Deoxyinosine <=> Hypoxanthine. Deoxyinosine + Orthophosphate <=> Hypoxanthine + 2-Deoxy-D-ribose 1-phosphate (R02748, EC 2.4.2.1). Catalysed by purine-nucleoside phosphorylase: A6A40_20800.
IDP <=> ITP. ATP + IDP <=> ADP + ITP (R00722, EC 2.7.4.6). Catalysed by nucleoside-diphosphate kinase: A6A40_04170.
dAMP <=> dADP. ATP + dAMP <=> ADP + dADP (R01547, EC 2.7.4.3). Catalysed by adenylate kinase: A6A40_01950.
dAMP => Deoxyadenosine. dAMP + H2O <=> Deoxyadenosine + Orthophosphate (R02088, EC 3.1.3.5, 3.1.3.89). Catalysed by 5'/3'-nucleotidase: A6A40_04950; 5'-nucleotidase: A6A40_16420; 5'-nucleotidase / UDP-sugar diphosphatase: A6A40_29310.
Deoxyadenosine <=> Adenine. Deoxyadenosine + Orthophosphate <=> Adenine + 2-Deoxy-D-ribose 1-phosphate (R02557, EC 2.4.2.1). Catalysed by purine-nucleoside phosphorylase: A6A40_20800.

This pathway is Nucleotide metabolism - Azospirillum humicireducens.
KEGG pathway ahu01232
Class: Pathway map

Modules complete in this genome:
Adenine ribonucleotide biosynthesis, IMP => ADP,ATP (M00049)
Guanine ribonucleotide biosynthesis, IMP => GDP,GTP (M00050)
Pyrimidine ribonucleotide biosynthesis, UMP => UDP/UTP,CDP/CTP (M00052)
Guanine ribonucleotide degradation, GMP => Urate (M00959)
Adenine ribonucleotide degradation, AMP => Urate (M00958)
